One subsystem of Path2Models BMID000000141949, a genome-scale metabolic model of Methanocaldococcus infernus (strain DSM 11812 / JCM 15783 / ME): 6 reactions and 8 genes.
The model assigns no subsystems; reactions are grouped by the KEGG pathway of their KEGG reaction, so a group may be only a fragment of its pathway. Arrows are two-way because the pipeline did not curate directions.

- CoA + acetoacetyl-CoA(4-) <-> 2 acetyl-CoA(4-) in the intracellular. Acetyl-CoA:acetyl-CoA C-acetyltransferase (EC 2.3.1.16, 2.3.1.9), encoded by METIN_RS00285 [Metin_0059].
- H(+) + malonyl-CoA(5-) + ADP + phosphate <-> acetyl-CoA(4-) + ATP + bicarbonate in the intracellular. Acetyl-CoA:carbon-dioxide ligase (ADP-forming) (EC 6.4.1.2), encoded by METIN_RS02135 [Metin_0427].
- H(+) + (S)-methylmalonyl-CoA(5-) + ADP + phosphate <-> ATP + bicarbonate + propionyl-CoA(4-) in the intracellular. Propanoyl-CoA:carbon-dioxide ligase (ADP-forming) (EC 6.4.1.3), encoded by METIN_RS02135 [Metin_0427].
- 2 H(+) + CO(2) + 2 reduced ferredoxin + propionyl-CoA(4-) <-> CoA + 2-oxobutanoate + 2 oxidized ferredoxin in the intracellular. 2-oxobutanoate:ferredoxin 2-oxidoreductase (CoA-propanoylating) (EC 1.2.7.1, 1.2.7.2), encoded by METIN_RS06725 [Metin_1337] or porD [Metin_1338] or porA [Metin_1339] or porB [Metin_1340].
- ADP + phosphate + succinyl-CoA(5-) <-> CoA + succinate(2-) + ATP in the intracellular. Succinate:CoA ligase (ADP-forming) (EC 6.2.1.4, 6.2.1.5), encoded by sucD [Metin_0189] or sucC [Metin_0380].
- H(+) + CoA + succinate(2-) + GTP <-> GDP(2-) + phosphate + succinyl-CoA(5-) in the intracellular. Succinate:CoA ligase (GDP-forming) (EC 6.2.1.4), encoded by sucD [Metin_0189] or sucC [Metin_0380].

Subsystem: Propanoate metabolism